Beta-alanine metabolism in Enterococcus faecalis ATCC 27275
Subsystem of AGORA2 Enterococcus faecalis ATCC 27275, a genome-scale metabolic model of Enterococcus faecalis ATCC 27275, version 2.01. It holds 5 reactions and 10 genes.

1. Aminobutyraldehyde Dehydrogenase (ABUTD), EC 1.2.1.-, 1.2.1.19, 1.2.1.3
   4-Aminobutanal + H2O + NAD+ → 4-Aminobutanoate + 2 H+ + NADH  (cytosol)
   Genes: WP_002361555.1 or (UO9_RS09330 or WP_002381968.1)

2. 4-Aminobutyraldehyde:nad[c]+ oxidoreductase (ABUTR), EC 1.2.1.3
   4-Aminobutanal + H2O + NADP+ ⇌ 4-Aminobutanoate + 2 H+ + NADPH  (cytosol)
   Genes: WP_002361555.1

3. Beta-Aminopropion Aldehyde:NAD+ Oxidoreductase (BAMPPALDOX)
   beta-Aminopropion aldehyde + H2O + NAD+ → beta-alanine + 2 H+ + NADH  (cytosol)
   Genes: WP_002361555.1

4. N-(D-1-carboxyethyl)-beta-alanine:NAD+ oxidoreductase(beta-alanine-forming) (CEBALAOR)
   beta-Alanopine + H2O + NAD+ ⇌ beta-alanine + H+ + NADH + Pyruvate  (cytosol)
   Genes: WP_002355209.1 or UO9_RS10995 or WP_002365665.1

5. N-Acetyl-beta-alanine amidohydrolase (NABALAAH)
   H2O + N-Acetyl-beta-alanine ⇌ Acetate + beta-alanine  (cytosol)
   Genes: UO9_RS10000 or WP_002357814.1 or UO9_RS16860 or WP_002386286.1